One subsystem of Model Exported from COBRA Toolbox (emilpaulitz/PCM), a genome-scale metabolic model of an organism or community that the file does not name: 7 reactions and 5 genes.

reaction | equation | compartment | EC | gene rule | PMID
Pyr dehydrogenase | (R)-N6-lipoyl-L-lysyl-[protein] + 2-(alpha-Hydroxyethyl)thiamine diphosphate + 0.0225383 prot_G00304 -> ThPP, Thiamine pyrophosphate + (R)-N6-(S8-acetyldihydrolipoyl)-L-lysine residue | chloroplast | 1.2.4.1 | ATBur_0_1G10090 | -
DHL acetyltransferase | (R)-N6-(S8-acetyldihydrolipoyl)-L-lysine residue + CoA + 2.03235 prot_G00308 -> [FA0705] CoA 2:0 [Acetyl coenzyme A] + (R)-N6-dihydrolipoyl-L-lysyl-(protein) | chloroplast | 2.3.1.12 | ATBur_0_1G40360 | -
DHL acetyltransferase (reversible) | [FA0705] CoA 2:0 [Acetyl coenzyme A] + (R)-N6-dihydrolipoyl-L-lysyl-(protein) + 2.03235 prot_G00308 -> (R)-N6-(S8-acetyldihydrolipoyl)-L-lysine residue + CoA | chloroplast | 2.3.1.12 | ATBur_0_1G40360 | -
DHL acetyltransferase | (R)-N6-(S8-acetyldihydrolipoyl)-L-lysine residue + CoA + 2.10834 prot_G00903 -> [FA0705] CoA 2:0 [Acetyl coenzyme A] + (R)-N6-dihydrolipoyl-L-lysyl-(protein) | chloroplast | 2.3.1.12 | ATBur_0_3G34840 | -
DHL acetyltransferase (reversible) | [FA0705] CoA 2:0 [Acetyl coenzyme A] + (R)-N6-dihydrolipoyl-L-lysyl-(protein) + 2.10834 prot_G00903 -> (R)-N6-(S8-acetyldihydrolipoyl)-L-lysine residue + CoA | chloroplast | 2.3.1.12 | ATBur_0_3G34840 | -
Pyr dehydrogenase | (R)-N6-lipoyl-L-lysyl-[protein] + 2-(alpha-Hydroxyethyl)thiamine diphosphate + 0.0210917 prot_G00183 -> ThPP, Thiamine pyrophosphate + (R)-N6-(S8-acetyldihydrolipoyl)-L-lysine residue | chloroplast | 1.2.4.1 | ATBur_0_1G36740 | -
Pyr dehydrogenase | (R)-N6-lipoyl-L-lysyl-[protein] + 2-(alpha-Hydroxyethyl)thiamine diphosphate + 0.0209608 prot_G00617 -> ThPP, Thiamine pyrophosphate + (R)-N6-(S8-acetyldihydrolipoyl)-L-lysine residue | chloroplast | 1.2.4.1 | ATBur_0_2G33460 | -

Genes: ATBur_0_1G40360, ATBur_0_3G34840, ATBur_0_1G10090, ATBur_0_1G36740, ATBur_0_2G33460

Subsystem: pyruvate decarboxylation